One subsystem of iAT_PLT_636 (SBRG/bigg_models_data), a genome-scale metabolic model of an organism or community that the file does not name: 16 reactions and 3 genes.

reaction | equation | compartment | EC | gene rule | PMID
Carnitine O acetyltransferase | L-Carnitine cytosol + Acetyl-CoA cytosol <=> Coenzyme A cytosol + O-Acetylcarnitine cytosol | cytosol | 2.3.1.7 | - | -
Carnitine C20:4 transferase | L-Carnitine cytosol + C20:4-CoA cytosol => Coenzyme A cytosol + C20:4 carnitine cytosol | cytosol | - | 1374 | -
Arachidonic acid transport into the mitochondria | C20:4 carnitine cytosol [cytosol] => C20:4 carnitine mitochondria [mitochondrion] | several | - | - | -
Arachidonic acid transport into the mitochondria | C20:4 carnitine mitochondria + Coenzyme A mitochondria => L-Carnitine mitochondria + C20:4-CoA mitochondria | mitochondrion | - | 1376 | -
Carnitine octadecenoyl transferase | L-Carnitine cytosol + Octadecenoyl-CoA (n-C18:1CoA) cytosol => octadecenoyl carnitine cytosol + Coenzyme A cytosol | cytosol | - | 1374 | -
C181 transport into the mitochondria | octadecenoyl carnitine cytosol [cytosol] => octadecenoyl carnitine mitochondria [mitochondrion] | several | - | 788 | -
Carnitine octadecenoyl transferase | octadecenoyl carnitine mitochondria + Coenzyme A mitochondria => L-Carnitine mitochondria + Octadecenoyl-CoA (n-C18:1CoA) mitochondria | mitochondrion | - | 1376 | -
Carnitine O-stearoyl transferase | L-Carnitine cytosol + Stearoyl-CoA (n-C18:0CoA) cytosol => Coenzyme A cytosol + stearoylcarnitine cytosol | cytosol | - | 1374 | -
C180 transport into the mitochondria | stearoylcarnitine cytosol [cytosol] => stearoylcarnitine mitochondria [mitochondrion] | several | - | 788 | -
Carnitine O-stearoyl transferase | Coenzyme A mitochondria + stearoylcarnitine mitochondria => Stearoyl-CoA (n-C18:0CoA) mitochondria + L-Carnitine mitochondria | mitochondrion | - | 1376 | -
Carnitine O-palmitoyltransferase | L-Carnitine cytosol + Palmitoyl-CoA (n-C16:0CoA) cytosol => L-Palmitoylcarnitine cytosol + Coenzyme A cytosol | cytosol | 2.3.1.21 | 1374 | -
C160 transport into the mitochondria | L-Palmitoylcarnitine cytosol [cytosol] => L-Palmitoylcarnitine mitochondria [mitochondrion] | several | - | 788 | -
C160 transport into the mitochondria | L-Palmitoylcarnitine mitochondria + Coenzyme A mitochondria => Palmitoyl-CoA (n-C16:0CoA) mitochondria + L-Carnitine mitochondria | mitochondrion | 2.3.1.21 | 1376 | -
Carnitine O-palmitoyltransferase | linoleic coenzyme A cytosol + L-Carnitine cytosol => Linoleyl carnitine cytosol + Coenzyme A cytosol | cytosol | - | 1374 | -
Transport into the mitochondria (carnitine) | Linoleyl carnitine cytosol [cytosol] => Linoleyl carnitine mitochondria [mitochondrion] | several | - | 788 | -
Carnitine transferase | Linoleyl carnitine mitochondria + Coenzyme A mitochondria => linoleic coenzyme A mitochondria + L-Carnitine mitochondria | mitochondrion | - | 1376 | -

Subsystem: Carnitine shuttle